Transport, Outer Membrane Porin in Pluralibacter gergoviae
Subsystem of KBase model GCF_000757785.1, a genome-scale metabolic model of Pluralibacter gergoviae. It holds 3 reactions and 7 genes.
The model file names no subsystems; reactions are grouped by the subsystem or pathway that their identifiers have in BiGG, VMH, KEGG or MetaCyc, so a group may be only a fragment of its pathway.

1. NMN permease (rxn10181_c0)
   Nicotinamide ribonucleotide [extracellular space] ⇌ Nicotinamide ribonucleotide [cytosol]
   Genes: LG71_RS20680

2. FE3t4 (rxn05292_c0)
   fe3 [extracellular space] → fe3 [cytosol]
   Genes: LG71_RS18785 and LG71_RS18790

3. Potassium uptake (rxn05206_c0), EC 1.A.1.-.-
   K+ [extracellular space] ⇌ K+ [cytosol]
   Genes: LG71_RS20295 and LG71_RS22425 and LG71_RS20495 and LG71_RS06285

Genes: LG71_RS20680, LG71_RS18785, LG71_RS18790, LG71_RS20295, LG71_RS22425, LG71_RS20495, LG71_RS06285